AGORA2 Bacillus atrophaeus ATCC 49822 2: Sulfur metabolism
Organism: Bacillus atrophaeus ATCC 49822 2
10 reactions and 26 genes.

reaction | equation | compartment | EC | gene rule | PMID
S-Alkyl-L-cysteine S-oxide alkyl-sulfenate-lyase | S-Alkyl-L-cysteine S-oxide <-> 2-aminoacrylic acid + Alkyl sulfenate | cytosol | - | BATR8222_RS03410 or WP_003327181.1 or BATR8222_RS12245 | -
Adenosine phosphosulfate reductase (Menaquinol) | Menaquinol 8 + Phosphoadenosine phosphosulfate -> 2 H+ + Menaquinone 8 + adenosine 3,5-bismonophosphate(4-) + Sulfite | cytosol | 1.8.4.8 | 743711.3.1956_12.peg or 743711.3.326_12.peg | -
sulfite reductase (NADPH2) | 5 H+ + 3 NADPH + Sulfite -> 3 H2O + Hydrogen sulfide + 3 NADP+ | cytosol | 1.8.1.2 | 743711.3.1684_15.peg or 743711.3.1685_14.peg | -
Thiosulfate thiol sulfurtransferase | 2 Reduced glutathione + thiosulfate(2-) <-> Oxidized glutathione + Hydrogen sulfide + Sulfite | cytosol | - | BATR8222_RS11100 or WP_003327024.1 or BATR8222_RS08365 or WP_003325257.1 or BATR8222_RS03590 or WP_003325308.1 | -
thiol-containing-reductant:hydroperoxide oxidoreductase | 2 Aryl thiol + Hydroperoxide <-> H2O + alcohol + Oxidized thiol-containing reductant (R-S-S-R) | cytosol | - | WP_003327384.1 or WP_004430644.1 or ahpC | -
2-mercaptoethanesulfonate,acetoacetate:NADP+ oxidoreductase | Acetoacetate + Coenzyme M + NADP+ <-> CO2 + NADPH + 2-(2-Oxopropylthio)ethanesulfonate | cytosol | - | trxB | -
Sulfoacetaldehyde acetyltransferase | phosphate + Sulfoacetaldehyde -> Acetyl phosphate + H+ + Sulfite | cytosol | 2.3.3.15 | BATR8222_RS04655 | -
FMN-dependent monooxygenase taurine | Reduced FMN + O2 + Taurine -> Aminoacetaldehyde + FMN + H2O + H+ + Sulfite | cytosol | - | BATR8222_RS15805 or WP_013390448.1 | -
AMP,sulfite:thioredoxin-disulfide oxidoreductase(adenosine-5-phosphosulfate-forming) | H2O + Phosphoadenosine phosphosulfate + Reduced thioredoxin -> AMP + 2 H+ + phosphate + Sulfite + Oxidized thioredoxin | cytosol | 1.8.4.10 | (BATR8222_RS01550 or BATR8222_RS09155) and (BATR8222_RS01550 or BATR8222_RS09155) | -
Thioredoxin Reductase (NADPH) | H+ + NADPH + Oxidized thioredoxin -> NADP+ + Reduced thioredoxin | cytosol | 1.6.4.5, 1.8.1.9 | BATR8222_RS07310 or BATR8222_RS08065 or BATR8222_RS11930 or BATR8222_RS05645 | -

Genes: BATR8222_RS03410, WP_003327181.1, BATR8222_RS12245, 743711.3.1956_12.peg, 743711.3.326_12.peg, WP_003327384.1, WP_004430644.1, ahpC, trxB, BATR8222_RS01550, BATR8222_RS09155, BATR8222_RS04655, 743711.3.1684_15.peg, 743711.3.1685_14.peg, BATR8222_RS15805, WP_013390448.1, BATR8222_RS07310, BATR8222_RS08065, BATR8222_RS11930, BATR8222_RS05645, BATR8222_RS11100, WP_003327024.1, BATR8222_RS08365, WP_003325257.1, BATR8222_RS03590, WP_003325308.1